One subsystem of GECKO model of The Consensus Genome-Scale Metabolic Model of Yeast (SchubertP/DeleteriousGenes), a genome-scale metabolic model of Saccharomyces cerevisiae S288C: 180 reactions and 6 genes (part 3 of 3).

123. IPC synthase (PI (1-16:0, 2-18:1) ceramide-3 (C24)), EC 2.-.-.-
   ceramide-3 (C24) [Golgi] + 1-phosphatidyl-1D-myo-inositol (1-16:0, 2-18:1) [Golgi membrane] + 0.198011 Inositol phosphorylceramide synthase regulatory subunit KEI1 [Golgi] + 0.35115 Inositol phosphorylceramide synthase catalytic subunit AUR1 [Golgi] => inositol-P-ceramide C (C24) [Golgi] + diglyceride (1-16:0, 2-18:1) [Golgi membrane]
   Genes: KEI1 [YDR367W] and AUR1 [YKL004W]
   Evidence: PMID 18296751, 9092515

124. IPC synthase (PI (1-16:1, 2-18:1) ceramide-3 (C24)), EC 2.-.-.-
   ceramide-3 (C24) [Golgi] + 1-phosphatidyl-1D-myo-inositol (1-16:1, 2-18:1) [Golgi membrane] + 0.198011 Inositol phosphorylceramide synthase regulatory subunit KEI1 [Golgi] + 0.35115 Inositol phosphorylceramide synthase catalytic subunit AUR1 [Golgi] => inositol-P-ceramide C (C24) [Golgi] + diglyceride (1-16:1, 2-18:1) [Golgi membrane]
   Genes: KEI1 [YDR367W] and AUR1 [YKL004W]
   Evidence: PMID 18296751, 9092515

125. IPC synthase (PI (1-18:0, 2-18:1) ceramide-3 (C24)), EC 2.-.-.-
   ceramide-3 (C24) [Golgi] + 1-phosphatidyl-1D-myo-inositol (1-18:0, 2-18:1) [Golgi membrane] + 0.198011 Inositol phosphorylceramide synthase regulatory subunit KEI1 [Golgi] + 0.35115 Inositol phosphorylceramide synthase catalytic subunit AUR1 [Golgi] => inositol-P-ceramide C (C24) [Golgi] + diglyceride (1-18:0, 2-18:1) [Golgi membrane]
   Genes: KEI1 [YDR367W] and AUR1 [YKL004W]
   Evidence: PMID 18296751, 9092515

126. IPC synthase (PI (1-18:1, 2-18:1) ceramide-3 (C24)), EC 2.-.-.-
   ceramide-3 (C24) [Golgi] + 1-phosphatidyl-1D-myo-inositol (1-18:1, 2-18:1) [Golgi membrane] + 0.198011 Inositol phosphorylceramide synthase regulatory subunit KEI1 [Golgi] + 0.35115 Inositol phosphorylceramide synthase catalytic subunit AUR1 [Golgi] => inositol-P-ceramide C (C24) [Golgi] + diglyceride (1-18:1, 2-18:1) [Golgi membrane]
   Genes: KEI1 [YDR367W] and AUR1 [YKL004W]
   Evidence: PMID 18296751, 9092515

127. IPC synthase (PI (1-16:0, 2-16:1) ceramide-3 (C26)), EC 2.-.-.-
   ceramide-3 (C26) [Golgi] + 1-phosphatidyl-1D-myo-inositol (1-16:0, 2-16:1) [Golgi membrane] + 0.198011 Inositol phosphorylceramide synthase regulatory subunit KEI1 [Golgi] + 0.35115 Inositol phosphorylceramide synthase catalytic subunit AUR1 [Golgi] => inositol-P-ceramide C (C26) [Golgi] + diglyceride (1-16:0, 2-16:1) [Golgi membrane]
   Genes: KEI1 [YDR367W] and AUR1 [YKL004W]
   Evidence: PMID 18296751, 9092515

128. MIPC synthase (iso1), EC 2.-.-.-, 2.4.-.-
   GDP-alpha-D-mannose + inositol-P-ceramide C (C26) + 1.08575 Mannosyl phosphorylinositol ceramide synthase regulatory protein CSG2 + 1.06042 Mannosyl phosphorylinositol ceramide synthase CSH1 => GDP + H+ + mannosylinositol phosphorylceramide C (C26)  (Golgi)
   Genes: CSG2 [YBR036C] and CSH1 [YBR161W]
   Evidence: PMID 12954640, 18296751

129. inositolphosphotransferase (PI (1-16:0, 2-16:1) MIPC-C (C26)), EC 2.-.-.-
   mannosylinositol phosphorylceramide C (C26) [Golgi] + 1-phosphatidyl-1D-myo-inositol (1-16:0, 2-16:1) [Golgi membrane] + 0.472984 Inositolphosphotransferase 1 [Golgi] => inositol phosphomannosylinositol phosphoceramide C (C26) [Golgi] + diglyceride (1-16:0, 2-16:1) [Golgi membrane]
   Genes: IPT1 [YDR072C]
   Evidence: PMID 18296751, 9368028

130. inositolphosphotransferase (PI (1-16:1, 2-16:1) MIPC-C (C26)), EC 2.-.-.-
   mannosylinositol phosphorylceramide C (C26) [Golgi] + 1-phosphatidyl-1D-myo-inositol (1-16:1, 2-16:1) [Golgi membrane] + 0.472984 Inositolphosphotransferase 1 [Golgi] => inositol phosphomannosylinositol phosphoceramide C (C26) [Golgi] + diglyceride (1-16:1, 2-16:1) [Golgi membrane]
   Genes: IPT1 [YDR072C]
   Evidence: PMID 18296751, 9368028

131. inositolphosphotransferase (PI (1-18:0, 2-16:1) MIPC-C (C26)), EC 2.-.-.-
   mannosylinositol phosphorylceramide C (C26) [Golgi] + 1-phosphatidyl-1D-myo-inositol (1-18:0, 2-16:1) [Golgi membrane] + 0.472984 Inositolphosphotransferase 1 [Golgi] => inositol phosphomannosylinositol phosphoceramide C (C26) [Golgi] + diglyceride (1-18:0, 2-16:1) [Golgi membrane]
   Genes: IPT1 [YDR072C]
   Evidence: PMID 18296751, 9368028

132. inositolphosphotransferase (PI (1-18:1, 2-16:1) MIPC-C (C26)), EC 2.-.-.-
   mannosylinositol phosphorylceramide C (C26) [Golgi] + 1-phosphatidyl-1D-myo-inositol (1-18:1, 2-16:1) [Golgi membrane] + 0.472984 Inositolphosphotransferase 1 [Golgi] => inositol phosphomannosylinositol phosphoceramide C (C26) [Golgi] + diglyceride (1-18:1, 2-16:1) [Golgi membrane]
   Genes: IPT1 [YDR072C]
   Evidence: PMID 18296751, 9368028

133. inositolphosphotransferase (PI (1-16:0, 2-18:1) MIPC-C (C26)), EC 2.-.-.-
   mannosylinositol phosphorylceramide C (C26) [Golgi] + 1-phosphatidyl-1D-myo-inositol (1-16:0, 2-18:1) [Golgi membrane] + 0.472984 Inositolphosphotransferase 1 [Golgi] => inositol phosphomannosylinositol phosphoceramide C (C26) [Golgi] + diglyceride (1-16:0, 2-18:1) [Golgi membrane]
   Genes: IPT1 [YDR072C]
   Evidence: PMID 18296751, 9368028

134. inositolphosphotransferase (PI (1-16:1, 2-18:1) MIPC-C (C26)), EC 2.-.-.-
   mannosylinositol phosphorylceramide C (C26) [Golgi] + 1-phosphatidyl-1D-myo-inositol (1-16:1, 2-18:1) [Golgi membrane] + 0.472984 Inositolphosphotransferase 1 [Golgi] => inositol phosphomannosylinositol phosphoceramide C (C26) [Golgi] + diglyceride (1-16:1, 2-18:1) [Golgi membrane]
   Genes: IPT1 [YDR072C]
   Evidence: PMID 18296751, 9368028

135. inositolphosphotransferase (PI (1-18:0, 2-18:1) MIPC-C (C26)), EC 2.-.-.-
   mannosylinositol phosphorylceramide C (C26) [Golgi] + 1-phosphatidyl-1D-myo-inositol (1-18:0, 2-18:1) [Golgi membrane] + 0.472984 Inositolphosphotransferase 1 [Golgi] => inositol phosphomannosylinositol phosphoceramide C (C26) [Golgi] + diglyceride (1-18:0, 2-18:1) [Golgi membrane]
   Genes: IPT1 [YDR072C]
   Evidence: PMID 18296751, 9368028

136. inositolphosphotransferase (PI (1-18:1, 2-18:1) MIPC-C (C26)), EC 2.-.-.-
   mannosylinositol phosphorylceramide C (C26) [Golgi] + 1-phosphatidyl-1D-myo-inositol (1-18:1, 2-18:1) [Golgi membrane] + 0.472984 Inositolphosphotransferase 1 [Golgi] => inositol phosphomannosylinositol phosphoceramide C (C26) [Golgi] + diglyceride (1-18:1, 2-18:1) [Golgi membrane]
   Genes: IPT1 [YDR072C]
   Evidence: PMID 18296751, 9368028

137. MIPC synthase (iso2), EC 2.-.-.-, 2.4.-.-
   GDP-alpha-D-mannose + inositol-P-ceramide C (C26) + 1.04216 Mannosyl phosphorylinositol ceramide synthase regulatory protein CSG2 + 1.02762 Mannosyl phosphorylinositol ceramide synthase SUR1 => GDP + H+ + mannosylinositol phosphorylceramide C (C26)  (Golgi)
   Genes: CSG2 [YBR036C] and SUR1 [YPL057C]
   Evidence: PMID 12954640, 18296751

138. IPC synthase (PI (1-16:1, 2-16:1) ceramide-3 (C26)), EC 2.-.-.-
   ceramide-3 (C26) [Golgi] + 1-phosphatidyl-1D-myo-inositol (1-16:1, 2-16:1) [Golgi membrane] + 0.198011 Inositol phosphorylceramide synthase regulatory subunit KEI1 [Golgi] + 0.35115 Inositol phosphorylceramide synthase catalytic subunit AUR1 [Golgi] => inositol-P-ceramide C (C26) [Golgi] + diglyceride (1-16:1, 2-16:1) [Golgi membrane]
   Genes: KEI1 [YDR367W] and AUR1 [YKL004W]
   Evidence: PMID 18296751, 9092515

139. IPC synthase (PI (1-18:0, 2-16:1) ceramide-3 (C26)), EC 2.-.-.-
   ceramide-3 (C26) [Golgi] + 1-phosphatidyl-1D-myo-inositol (1-18:0, 2-16:1) [Golgi membrane] + 0.198011 Inositol phosphorylceramide synthase regulatory subunit KEI1 [Golgi] + 0.35115 Inositol phosphorylceramide synthase catalytic subunit AUR1 [Golgi] => inositol-P-ceramide C (C26) [Golgi] + diglyceride (1-18:0, 2-16:1) [Golgi membrane]
   Genes: KEI1 [YDR367W] and AUR1 [YKL004W]
   Evidence: PMID 18296751, 9092515

140. IPC synthase (PI (1-18:1, 2-16:1) ceramide-3 (C26)), EC 2.-.-.-
   ceramide-3 (C26) [Golgi] + 1-phosphatidyl-1D-myo-inositol (1-18:1, 2-16:1) [Golgi membrane] + 0.198011 Inositol phosphorylceramide synthase regulatory subunit KEI1 [Golgi] + 0.35115 Inositol phosphorylceramide synthase catalytic subunit AUR1 [Golgi] => inositol-P-ceramide C (C26) [Golgi] + diglyceride (1-18:1, 2-16:1) [Golgi membrane]
   Genes: KEI1 [YDR367W] and AUR1 [YKL004W]
   Evidence: PMID 18296751, 9092515

141. IPC synthase (PI (1-16:0, 2-18:1) ceramide-3 (C26)), EC 2.-.-.-
   ceramide-3 (C26) [Golgi] + 1-phosphatidyl-1D-myo-inositol (1-16:0, 2-18:1) [Golgi membrane] + 0.198011 Inositol phosphorylceramide synthase regulatory subunit KEI1 [Golgi] + 0.35115 Inositol phosphorylceramide synthase catalytic subunit AUR1 [Golgi] => inositol-P-ceramide C (C26) [Golgi] + diglyceride (1-16:0, 2-18:1) [Golgi membrane]
   Genes: KEI1 [YDR367W] and AUR1 [YKL004W]
   Evidence: PMID 18296751, 9092515

142. IPC synthase (PI (1-16:1, 2-18:1) ceramide-3 (C26)), EC 2.-.-.-
   ceramide-3 (C26) [Golgi] + 1-phosphatidyl-1D-myo-inositol (1-16:1, 2-18:1) [Golgi membrane] + 0.198011 Inositol phosphorylceramide synthase regulatory subunit KEI1 [Golgi] + 0.35115 Inositol phosphorylceramide synthase catalytic subunit AUR1 [Golgi] => inositol-P-ceramide C (C26) [Golgi] + diglyceride (1-16:1, 2-18:1) [Golgi membrane]
   Genes: KEI1 [YDR367W] and AUR1 [YKL004W]
   Evidence: PMID 18296751, 9092515

143. IPC synthase (PI (1-18:0, 2-18:1) ceramide-3 (C26)), EC 2.-.-.-
   ceramide-3 (C26) [Golgi] + 1-phosphatidyl-1D-myo-inositol (1-18:0, 2-18:1) [Golgi membrane] + 0.198011 Inositol phosphorylceramide synthase regulatory subunit KEI1 [Golgi] + 0.35115 Inositol phosphorylceramide synthase catalytic subunit AUR1 [Golgi] => inositol-P-ceramide C (C26) [Golgi] + diglyceride (1-18:0, 2-18:1) [Golgi membrane]
   Genes: KEI1 [YDR367W] and AUR1 [YKL004W]
   Evidence: PMID 18296751, 9092515

144. IPC synthase (PI (1-18:1, 2-18:1) ceramide-3 (C26)), EC 2.-.-.-
   ceramide-3 (C26) [Golgi] + 1-phosphatidyl-1D-myo-inositol (1-18:1, 2-18:1) [Golgi membrane] + 0.198011 Inositol phosphorylceramide synthase regulatory subunit KEI1 [Golgi] + 0.35115 Inositol phosphorylceramide synthase catalytic subunit AUR1 [Golgi] => inositol-P-ceramide C (C26) [Golgi] + diglyceride (1-18:1, 2-18:1) [Golgi membrane]
   Genes: KEI1 [YDR367W] and AUR1 [YKL004W]
   Evidence: PMID 18296751, 9092515

145. IPC synthase (PI (1-16:0, 2-16:1) ceramide-4 (C24)), EC 2.-.-.-
   ceramide-4 (C24) [Golgi] + 1-phosphatidyl-1D-myo-inositol (1-16:0, 2-16:1) [Golgi membrane] + 0.198011 Inositol phosphorylceramide synthase regulatory subunit KEI1 [Golgi] + 0.35115 Inositol phosphorylceramide synthase catalytic subunit AUR1 [Golgi] => inositol-P-ceramide D (C24) [Golgi] + diglyceride (1-16:0, 2-16:1) [Golgi membrane]
   Genes: KEI1 [YDR367W] and AUR1 [YKL004W]
   Evidence: PMID 18296751, 9092515

146. MIPC synthase (iso1), EC 2.-.-.-, 2.4.-.-
   GDP-alpha-D-mannose + inositol-P-ceramide D (C24) + 1.08575 Mannosyl phosphorylinositol ceramide synthase regulatory protein CSG2 + 1.06042 Mannosyl phosphorylinositol ceramide synthase CSH1 => GDP + H+ + mannosylinositol phosphorylceramide D (C24)  (Golgi)
   Genes: CSG2 [YBR036C] and CSH1 [YBR161W]
   Evidence: PMID 12954640, 18296751

147. inositolphosphotransferase (PI (1-16:0, 2-16:1) MIPC-D (C24)), EC 2.-.-.-
   mannosylinositol phosphorylceramide D (C24) [Golgi] + 1-phosphatidyl-1D-myo-inositol (1-16:0, 2-16:1) [Golgi membrane] + 0.472984 Inositolphosphotransferase 1 [Golgi] => inositol phosphomannosylinositol phosphoceramide D (C24) [Golgi] + diglyceride (1-16:0, 2-16:1) [Golgi membrane]
   Genes: IPT1 [YDR072C]
   Evidence: PMID 18296751, 9368028

148. inositolphosphotransferase (PI (1-16:1, 2-16:1) MIPC-D (C24)), EC 2.-.-.-
   mannosylinositol phosphorylceramide D (C24) [Golgi] + 1-phosphatidyl-1D-myo-inositol (1-16:1, 2-16:1) [Golgi membrane] + 0.472984 Inositolphosphotransferase 1 [Golgi] => inositol phosphomannosylinositol phosphoceramide D (C24) [Golgi] + diglyceride (1-16:1, 2-16:1) [Golgi membrane]
   Genes: IPT1 [YDR072C]
   Evidence: PMID 18296751, 9368028

149. inositolphosphotransferase (PI (1-18:0, 2-16:1) MIPC-D (C24)), EC 2.-.-.-
   mannosylinositol phosphorylceramide D (C24) [Golgi] + 1-phosphatidyl-1D-myo-inositol (1-18:0, 2-16:1) [Golgi membrane] + 0.472984 Inositolphosphotransferase 1 [Golgi] => inositol phosphomannosylinositol phosphoceramide D (C24) [Golgi] + diglyceride (1-18:0, 2-16:1) [Golgi membrane]
   Genes: IPT1 [YDR072C]
   Evidence: PMID 18296751, 9368028

150. inositolphosphotransferase (PI (1-18:1, 2-16:1) MIPC-D (C24)), EC 2.-.-.-
   mannosylinositol phosphorylceramide D (C24) [Golgi] + 1-phosphatidyl-1D-myo-inositol (1-18:1, 2-16:1) [Golgi membrane] + 0.472984 Inositolphosphotransferase 1 [Golgi] => inositol phosphomannosylinositol phosphoceramide D (C24) [Golgi] + diglyceride (1-18:1, 2-16:1) [Golgi membrane]
   Genes: IPT1 [YDR072C]
   Evidence: PMID 18296751, 9368028

151. inositolphosphotransferase (PI (1-16:0, 2-18:1) MIPC-D (C24)), EC 2.-.-.-
   mannosylinositol phosphorylceramide D (C24) [Golgi] + 1-phosphatidyl-1D-myo-inositol (1-16:0, 2-18:1) [Golgi membrane] + 0.472984 Inositolphosphotransferase 1 [Golgi] => inositol phosphomannosylinositol phosphoceramide D (C24) [Golgi] + diglyceride (1-16:0, 2-18:1) [Golgi membrane]
   Genes: IPT1 [YDR072C]
   Evidence: PMID 18296751, 9368028

152. inositolphosphotransferase (PI (1-16:1, 2-18:1) MIPC-D (C24)), EC 2.-.-.-
   mannosylinositol phosphorylceramide D (C24) [Golgi] + 1-phosphatidyl-1D-myo-inositol (1-16:1, 2-18:1) [Golgi membrane] + 0.472984 Inositolphosphotransferase 1 [Golgi] => inositol phosphomannosylinositol phosphoceramide D (C24) [Golgi] + diglyceride (1-16:1, 2-18:1) [Golgi membrane]
   Genes: IPT1 [YDR072C]
   Evidence: PMID 18296751, 9368028

153. inositolphosphotransferase (PI (1-18:0, 2-18:1) MIPC-D (C24)), EC 2.-.-.-
   mannosylinositol phosphorylceramide D (C24) [Golgi] + 1-phosphatidyl-1D-myo-inositol (1-18:0, 2-18:1) [Golgi membrane] + 0.472984 Inositolphosphotransferase 1 [Golgi] => inositol phosphomannosylinositol phosphoceramide D (C24) [Golgi] + diglyceride (1-18:0, 2-18:1) [Golgi membrane]
   Genes: IPT1 [YDR072C]
   Evidence: PMID 18296751, 9368028

154. inositolphosphotransferase (PI (1-18:1, 2-18:1) MIPC-D (C24)), EC 2.-.-.-
   mannosylinositol phosphorylceramide D (C24) [Golgi] + 1-phosphatidyl-1D-myo-inositol (1-18:1, 2-18:1) [Golgi membrane] + 0.472984 Inositolphosphotransferase 1 [Golgi] => inositol phosphomannosylinositol phosphoceramide D (C24) [Golgi] + diglyceride (1-18:1, 2-18:1) [Golgi membrane]
   Genes: IPT1 [YDR072C]
   Evidence: PMID 18296751, 9368028

155. MIPC synthase (iso2), EC 2.-.-.-, 2.4.-.-
   GDP-alpha-D-mannose + inositol-P-ceramide D (C24) + 1.04216 Mannosyl phosphorylinositol ceramide synthase regulatory protein CSG2 + 1.02762 Mannosyl phosphorylinositol ceramide synthase SUR1 => GDP + H+ + mannosylinositol phosphorylceramide D (C24)  (Golgi)
   Genes: CSG2 [YBR036C] and SUR1 [YPL057C]
   Evidence: PMID 12954640, 18296751

156. IPC synthase (PI (1-16:1, 2-16:1) ceramide-4 (C24)), EC 2.-.-.-
   ceramide-4 (C24) [Golgi] + 1-phosphatidyl-1D-myo-inositol (1-16:1, 2-16:1) [Golgi membrane] + 0.198011 Inositol phosphorylceramide synthase regulatory subunit KEI1 [Golgi] + 0.35115 Inositol phosphorylceramide synthase catalytic subunit AUR1 [Golgi] => inositol-P-ceramide D (C24) [Golgi] + diglyceride (1-16:1, 2-16:1) [Golgi membrane]
   Genes: KEI1 [YDR367W] and AUR1 [YKL004W]
   Evidence: PMID 18296751, 9092515

157. IPC synthase (PI (1-18:0, 2-16:1) ceramide-4 (C24)), EC 2.-.-.-
   ceramide-4 (C24) [Golgi] + 1-phosphatidyl-1D-myo-inositol (1-18:0, 2-16:1) [Golgi membrane] + 0.198011 Inositol phosphorylceramide synthase regulatory subunit KEI1 [Golgi] + 0.35115 Inositol phosphorylceramide synthase catalytic subunit AUR1 [Golgi] => inositol-P-ceramide D (C24) [Golgi] + diglyceride (1-18:0, 2-16:1) [Golgi membrane]
   Genes: KEI1 [YDR367W] and AUR1 [YKL004W]
   Evidence: PMID 18296751, 9092515

158. IPC synthase (PI (1-18:1, 2-16:1) ceramide-4 (C24)), EC 2.-.-.-
   ceramide-4 (C24) [Golgi] + 1-phosphatidyl-1D-myo-inositol (1-18:1, 2-16:1) [Golgi membrane] + 0.198011 Inositol phosphorylceramide synthase regulatory subunit KEI1 [Golgi] + 0.35115 Inositol phosphorylceramide synthase catalytic subunit AUR1 [Golgi] => inositol-P-ceramide D (C24) [Golgi] + diglyceride (1-18:1, 2-16:1) [Golgi membrane]
   Genes: KEI1 [YDR367W] and AUR1 [YKL004W]
   Evidence: PMID 18296751, 9092515

159. IPC synthase (PI (1-16:0, 2-18:1) ceramide-4 (C24)), EC 2.-.-.-
   ceramide-4 (C24) [Golgi] + 1-phosphatidyl-1D-myo-inositol (1-16:0, 2-18:1) [Golgi membrane] + 0.198011 Inositol phosphorylceramide synthase regulatory subunit KEI1 [Golgi] + 0.35115 Inositol phosphorylceramide synthase catalytic subunit AUR1 [Golgi] => inositol-P-ceramide D (C24) [Golgi] + diglyceride (1-16:0, 2-18:1) [Golgi membrane]
   Genes: KEI1 [YDR367W] and AUR1 [YKL004W]
   Evidence: PMID 18296751, 9092515

160. IPC synthase (PI (1-16:1, 2-18:1) ceramide-4 (C24)), EC 2.-.-.-
   ceramide-4 (C24) [Golgi] + 1-phosphatidyl-1D-myo-inositol (1-16:1, 2-18:1) [Golgi membrane] + 0.198011 Inositol phosphorylceramide synthase regulatory subunit KEI1 [Golgi] + 0.35115 Inositol phosphorylceramide synthase catalytic subunit AUR1 [Golgi] => inositol-P-ceramide D (C24) [Golgi] + diglyceride (1-16:1, 2-18:1) [Golgi membrane]
   Genes: KEI1 [YDR367W] and AUR1 [YKL004W]
   Evidence: PMID 18296751, 9092515

161. IPC synthase (PI (1-18:0, 2-18:1) ceramide-4 (C24)), EC 2.-.-.-
   ceramide-4 (C24) [Golgi] + 1-phosphatidyl-1D-myo-inositol (1-18:0, 2-18:1) [Golgi membrane] + 0.198011 Inositol phosphorylceramide synthase regulatory subunit KEI1 [Golgi] + 0.35115 Inositol phosphorylceramide synthase catalytic subunit AUR1 [Golgi] => inositol-P-ceramide D (C24) [Golgi] + diglyceride (1-18:0, 2-18:1) [Golgi membrane]
   Genes: KEI1 [YDR367W] and AUR1 [YKL004W]
   Evidence: PMID 18296751, 9092515

162. IPC synthase (PI (1-18:1, 2-18:1) ceramide-4 (C24)), EC 2.-.-.-
   ceramide-4 (C24) [Golgi] + 1-phosphatidyl-1D-myo-inositol (1-18:1, 2-18:1) [Golgi membrane] + 0.198011 Inositol phosphorylceramide synthase regulatory subunit KEI1 [Golgi] + 0.35115 Inositol phosphorylceramide synthase catalytic subunit AUR1 [Golgi] => inositol-P-ceramide D (C24) [Golgi] + diglyceride (1-18:1, 2-18:1) [Golgi membrane]
   Genes: KEI1 [YDR367W] and AUR1 [YKL004W]
   Evidence: PMID 18296751, 9092515

163. IPC synthase (PI (1-16:0, 2-16:1) ceramide-4 (C26)), EC 2.-.-.-
   ceramide-4 (C26) [Golgi] + 1-phosphatidyl-1D-myo-inositol (1-16:0, 2-16:1) [Golgi membrane] + 0.198011 Inositol phosphorylceramide synthase regulatory subunit KEI1 [Golgi] + 0.35115 Inositol phosphorylceramide synthase catalytic subunit AUR1 [Golgi] => inositol-P-ceramide D (C26) [Golgi] + diglyceride (1-16:0, 2-16:1) [Golgi membrane]
   Genes: KEI1 [YDR367W] and AUR1 [YKL004W]
   Evidence: PMID 18296751, 9092515

164. MIPC synthase (iso1), EC 2.-.-.-, 2.4.-.-
   GDP-alpha-D-mannose + inositol-P-ceramide D (C26) + 1.08575 Mannosyl phosphorylinositol ceramide synthase regulatory protein CSG2 + 1.06042 Mannosyl phosphorylinositol ceramide synthase CSH1 => GDP + H+ + mannosylinositol phosphorylceramide D (C26)  (Golgi)
   Genes: CSG2 [YBR036C] and CSH1 [YBR161W]
   Evidence: PMID 12954640, 18296751

165. inositolphosphotransferase (PI (1-16:0, 2-16:1) MIPC-D (C26)), EC 2.-.-.-
   mannosylinositol phosphorylceramide D (C26) [Golgi] + 1-phosphatidyl-1D-myo-inositol (1-16:0, 2-16:1) [Golgi membrane] + 0.472984 Inositolphosphotransferase 1 [Golgi] => inositol phosphomannosylinositol phosphoceramide D (C26) [Golgi] + diglyceride (1-16:0, 2-16:1) [Golgi membrane]
   Genes: IPT1 [YDR072C]
   Evidence: PMID 18296751, 9368028

166. inositolphosphotransferase (PI (1-16:1, 2-16:1) MIPC-D (C26)), EC 2.-.-.-
   mannosylinositol phosphorylceramide D (C26) [Golgi] + 1-phosphatidyl-1D-myo-inositol (1-16:1, 2-16:1) [Golgi membrane] + 0.472984 Inositolphosphotransferase 1 [Golgi] => inositol phosphomannosylinositol phosphoceramide D (C26) [Golgi] + diglyceride (1-16:1, 2-16:1) [Golgi membrane]
   Genes: IPT1 [YDR072C]
   Evidence: PMID 18296751, 9368028

167. inositolphosphotransferase (PI (1-18:0, 2-16:1) MIPC-D (C26)), EC 2.-.-.-
   mannosylinositol phosphorylceramide D (C26) [Golgi] + 1-phosphatidyl-1D-myo-inositol (1-18:0, 2-16:1) [Golgi membrane] + 0.472984 Inositolphosphotransferase 1 [Golgi] => inositol phosphomannosylinositol phosphoceramide D (C26) [Golgi] + diglyceride (1-18:0, 2-16:1) [Golgi membrane]
   Genes: IPT1 [YDR072C]
   Evidence: PMID 18296751, 9368028

168. inositolphosphotransferase (PI (1-18:1, 2-16:1) MIPC-D (C26)), EC 2.-.-.-
   mannosylinositol phosphorylceramide D (C26) [Golgi] + 1-phosphatidyl-1D-myo-inositol (1-18:1, 2-16:1) [Golgi membrane] + 0.472984 Inositolphosphotransferase 1 [Golgi] => inositol phosphomannosylinositol phosphoceramide D (C26) [Golgi] + diglyceride (1-18:1, 2-16:1) [Golgi membrane]
   Genes: IPT1 [YDR072C]
   Evidence: PMID 18296751, 9368028

169. inositolphosphotransferase (PI (1-16:0, 2-18:1) MIPC-D (C26)), EC 2.-.-.-
   mannosylinositol phosphorylceramide D (C26) [Golgi] + 1-phosphatidyl-1D-myo-inositol (1-16:0, 2-18:1) [Golgi membrane] + 0.472984 Inositolphosphotransferase 1 [Golgi] => inositol phosphomannosylinositol phosphoceramide D (C26) [Golgi] + diglyceride (1-16:0, 2-18:1) [Golgi membrane]
   Genes: IPT1 [YDR072C]
   Evidence: PMID 18296751, 9368028

170. inositolphosphotransferase (PI (1-16:1, 2-18:1) MIPC-D (C26)), EC 2.-.-.-
   mannosylinositol phosphorylceramide D (C26) [Golgi] + 1-phosphatidyl-1D-myo-inositol (1-16:1, 2-18:1) [Golgi membrane] + 0.472984 Inositolphosphotransferase 1 [Golgi] => inositol phosphomannosylinositol phosphoceramide D (C26) [Golgi] + diglyceride (1-16:1, 2-18:1) [Golgi membrane]
   Genes: IPT1 [YDR072C]
   Evidence: PMID 18296751, 9368028

171. inositolphosphotransferase (PI (1-18:0, 2-18:1) MIPC-D (C26)), EC 2.-.-.-
   mannosylinositol phosphorylceramide D (C26) [Golgi] + 1-phosphatidyl-1D-myo-inositol (1-18:0, 2-18:1) [Golgi membrane] + 0.472984 Inositolphosphotransferase 1 [Golgi] => inositol phosphomannosylinositol phosphoceramide D (C26) [Golgi] + diglyceride (1-18:0, 2-18:1) [Golgi membrane]
   Genes: IPT1 [YDR072C]
   Evidence: PMID 18296751, 9368028

172. inositolphosphotransferase (PI (1-18:1, 2-18:1) MIPC-D (C26)), EC 2.-.-.-
   mannosylinositol phosphorylceramide D (C26) [Golgi] + 1-phosphatidyl-1D-myo-inositol (1-18:1, 2-18:1) [Golgi membrane] + 0.472984 Inositolphosphotransferase 1 [Golgi] => inositol phosphomannosylinositol phosphoceramide D (C26) [Golgi] + diglyceride (1-18:1, 2-18:1) [Golgi membrane]
   Genes: IPT1 [YDR072C]
   Evidence: PMID 18296751, 9368028

173. MIPC synthase (iso2), EC 2.-.-.-, 2.4.-.-
   GDP-alpha-D-mannose + inositol-P-ceramide D (C26) + 1.04216 Mannosyl phosphorylinositol ceramide synthase regulatory protein CSG2 + 1.02762 Mannosyl phosphorylinositol ceramide synthase SUR1 => GDP + H+ + mannosylinositol phosphorylceramide D (C26)  (Golgi)
   Genes: CSG2 [YBR036C] and SUR1 [YPL057C]
   Evidence: PMID 12954640, 18296751

174. IPC synthase (PI (1-16:1, 2-16:1) ceramide-4 (C26)), EC 2.-.-.-
   ceramide-4 (C26) [Golgi] + 1-phosphatidyl-1D-myo-inositol (1-16:1, 2-16:1) [Golgi membrane] + 0.198011 Inositol phosphorylceramide synthase regulatory subunit KEI1 [Golgi] + 0.35115 Inositol phosphorylceramide synthase catalytic subunit AUR1 [Golgi] => inositol-P-ceramide D (C26) [Golgi] + diglyceride (1-16:1, 2-16:1) [Golgi membrane]
   Genes: KEI1 [YDR367W] and AUR1 [YKL004W]
   Evidence: PMID 18296751, 9092515

175. IPC synthase (PI (1-18:0, 2-16:1) ceramide-4 (C26)), EC 2.-.-.-
   ceramide-4 (C26) [Golgi] + 1-phosphatidyl-1D-myo-inositol (1-18:0, 2-16:1) [Golgi membrane] + 0.198011 Inositol phosphorylceramide synthase regulatory subunit KEI1 [Golgi] + 0.35115 Inositol phosphorylceramide synthase catalytic subunit AUR1 [Golgi] => inositol-P-ceramide D (C26) [Golgi] + diglyceride (1-18:0, 2-16:1) [Golgi membrane]
   Genes: KEI1 [YDR367W] and AUR1 [YKL004W]
   Evidence: PMID 18296751, 9092515

176. IPC synthase (PI (1-18:1, 2-16:1) ceramide-4 (C26)), EC 2.-.-.-
   ceramide-4 (C26) [Golgi] + 1-phosphatidyl-1D-myo-inositol (1-18:1, 2-16:1) [Golgi membrane] + 0.198011 Inositol phosphorylceramide synthase regulatory subunit KEI1 [Golgi] + 0.35115 Inositol phosphorylceramide synthase catalytic subunit AUR1 [Golgi] => inositol-P-ceramide D (C26) [Golgi] + diglyceride (1-18:1, 2-16:1) [Golgi membrane]
   Genes: KEI1 [YDR367W] and AUR1 [YKL004W]
   Evidence: PMID 18296751, 9092515

177. IPC synthase (PI (1-16:0, 2-18:1) ceramide-4 (C26)), EC 2.-.-.-
   ceramide-4 (C26) [Golgi] + 1-phosphatidyl-1D-myo-inositol (1-16:0, 2-18:1) [Golgi membrane] + 0.198011 Inositol phosphorylceramide synthase regulatory subunit KEI1 [Golgi] + 0.35115 Inositol phosphorylceramide synthase catalytic subunit AUR1 [Golgi] => inositol-P-ceramide D (C26) [Golgi] + diglyceride (1-16:0, 2-18:1) [Golgi membrane]
   Genes: KEI1 [YDR367W] and AUR1 [YKL004W]
   Evidence: PMID 18296751, 9092515

178. IPC synthase (PI (1-16:1, 2-18:1) ceramide-4 (C26)), EC 2.-.-.-
   ceramide-4 (C26) [Golgi] + 1-phosphatidyl-1D-myo-inositol (1-16:1, 2-18:1) [Golgi membrane] + 0.198011 Inositol phosphorylceramide synthase regulatory subunit KEI1 [Golgi] + 0.35115 Inositol phosphorylceramide synthase catalytic subunit AUR1 [Golgi] => inositol-P-ceramide D (C26) [Golgi] + diglyceride (1-16:1, 2-18:1) [Golgi membrane]
   Genes: KEI1 [YDR367W] and AUR1 [YKL004W]
   Evidence: PMID 18296751, 9092515

179. IPC synthase (PI (1-18:0, 2-18:1) ceramide-4 (C26)), EC 2.-.-.-
   ceramide-4 (C26) [Golgi] + 1-phosphatidyl-1D-myo-inositol (1-18:0, 2-18:1) [Golgi membrane] + 0.198011 Inositol phosphorylceramide synthase regulatory subunit KEI1 [Golgi] + 0.35115 Inositol phosphorylceramide synthase catalytic subunit AUR1 [Golgi] => inositol-P-ceramide D (C26) [Golgi] + diglyceride (1-18:0, 2-18:1) [Golgi membrane]
   Genes: KEI1 [YDR367W] and AUR1 [YKL004W]
   Evidence: PMID 18296751, 9092515

180. IPC synthase (PI (1-18:1, 2-18:1) ceramide-4 (C26)), EC 2.-.-.-
   ceramide-4 (C26) [Golgi] + 1-phosphatidyl-1D-myo-inositol (1-18:1, 2-18:1) [Golgi membrane] + 0.198011 Inositol phosphorylceramide synthase regulatory subunit KEI1 [Golgi] + 0.35115 Inositol phosphorylceramide synthase catalytic subunit AUR1 [Golgi] => inositol-P-ceramide D (C26) [Golgi] + diglyceride (1-18:1, 2-18:1) [Golgi membrane]
   Genes: KEI1 [YDR367W] and AUR1 [YKL004W]
   Evidence: PMID 18296751, 9092515

Subsystem: Sphingoglycolipid metabolism